AGORA2 Bacillus mycoides BHP: Histidine metabolism
Organism: Bacillus mycoides BHP
15 reactions and 19 genes.

reaction | equation | compartment | EC | gene rule | PMID
ATPPRT: ATP phosphoribosyltransferase | ATP + 5-Phospho-alpha-D-ribose 1-diphosphate -> Diphosphate + 1-(5-Phosphoribosyl)-ATP | cytosol | 2.4.2.17 | Bacillus_mycoides_BHP__.RAST.CDS.4055 or (Bacillus_mycoides_BHP__.RAST.CDS.4054 and unknown gene) | -
PRATPP: phosphoribosyl-ATP pyrophosphatase | H2O + 1-(5-Phosphoribosyl)-ATP -> H+ + Diphosphate + 1-(5-Phosphoribosyl)-AMP | cytosol | 3.6.1.31 | Bacillus_mycoides_BHP__.RAST.CDS.4061 and Bacillus_mycoides_BHP__.RAST.CDS.4062 | -
PRAMPC: phosphoribosyl-AMP cyclohydrolase | H2O + 1-(5-Phosphoribosyl)-AMP -> 1-(5-Phosphoribosyl)-5-[(5-phosphoribosylamino)methylideneamino]imidazole-4-carboxamide | cytosol | 3.5.4.19 | Bacillus_mycoides_BHP__.RAST.CDS.4062 and Bacillus_mycoides_BHP__.RAST.CDS.4061 | -
PRMICI: 1-(5-phosphoribosyl)-5-[(5-phosphoribosylamino)methylideneamino)imidazole-4-carboxamide isomerase | 1-(5-Phosphoribosyl)-5-[(5-phosphoribosylamino)methylideneamino]imidazole-4-carboxamide <-> 5-[(5-phospho-1-deoxyribulos-1-ylamino)methylideneamino]-1-(5-phosphoribosyl)imidazole-4-carboxamide | cytosol | 5.3.1.16 | Bacillus_mycoides_BHP__.RAST.CDS.4059 | -
IG3PS: Imidazole-glycerol-3-phosphate synthase | L-glutamine + 5-[(5-phospho-1-deoxyribulos-1-ylamino)methylideneamino]-1-(5-phosphoribosyl)imidazole-4-carboxamide -> 5-Amino-1-(5-Phospho-D-ribosyl)imidazole-4-carboxamide + D-erythro-1-(Imidazol-4-yl)glycerol 3-phosphate + L-glutamate + H+ | cytosol | 2.4.2.- | Bacillus_mycoides_BHP__.RAST.CDS.4058 and Bacillus_mycoides_BHP__.RAST.CDS.4060 | -
IGPDH: imidazoleglycerol-phosphate dehydratase | D-erythro-1-(Imidazol-4-yl)glycerol 3-phosphate -> H2O + 3-(Imidazol-4-yl)-2-oxopropyl phosphate | cytosol | 4.2.1.19 | Bacillus_mycoides_BHP__.RAST.CDS.4057 | -
HSTPTr: Histidinol-phosphate aminotransferase (EC 2.6.1.9) | 2-Oxoglutarate + L-Histidinol phosphate <-> L-glutamate + 3-(Imidazol-4-yl)-2-oxopropyl phosphate | cytosol | 2.6.1.9 | (Bacillus_mycoides_BHP__.RAST.CDS.5627 or Bacillus_mycoides_BHP__.RAST.CDS.4167) and (Bacillus_mycoides_BHP__.RAST.CDS.5627 or Bacillus_mycoides_BHP__.RAST.CDS.4167) | -
HISTDOX: L-histidinol:NAD+ oxidoreductase | L-Histidinol + NAD+ <-> H+ + L-Histidinal + NADH | cytosol | - | Bacillus_mycoides_BHP__.RAST.CDS.4056 | -
HISTLOX: L-histidinal:NAD+ oxidoreductase | H2O + L-Histidinal + NAD+ -> 2 H+ + L-histidine + NADH | cytosol | - | Bacillus_mycoides_BHP__.RAST.CDS.4056 | -
HISD: Histidase | L-histidine -> Ammonium + Urocanate | cytosol | 4.3.1.3 | Bacillus_mycoides_BHP__.RAST.CDS.709 | -
URCN: Urocanase | H2O + Urocanate -> 4-Imidazolone-5-propanoate | cytosol | 4.2.1.49 | Bacillus_mycoides_BHP__.RAST.CDS.708 | -
IZPN: Imidazolonepropionase | 4-Imidazolone-5-propanoate + H2O -> N-Formimidoyl-L-glutamate + H+ | cytosol | 3.5.2.7 | Bacillus_mycoides_BHP__.RAST.CDS.707 | -
FGLU: formimidoylglutamase | N-Formimidoyl-L-glutamate + H2O + H+ -> Formamide + L-glutamate | cytosol | 3.5.3.8 | Bacillus_mycoides_BHP__.RAST.CDS.706 | -
IMACTD: Imidazole Acetaldeyde Dehydrogenase | H2O + imidazole-4-acetaldehyde + NAD+ -> 2 H+ + imidazol-4-ylacetate + NADH | cytosol | 1.2.1.3 | Bacillus_mycoides_BHP__.RAST.CDS.3928 or Bacillus_mycoides_BHP__.RAST.CDS.629 or Bacillus_mycoides_BHP__.RAST.CDS.3615 | -
INHINDH: iad[c] amidohydrolase | H2O + Indole-3-acetamide -> indole-3-acetate + Ammonium | cytosol | 3.5.1.4 | Bacillus_mycoides_BHP__.RAST.CDS.1239 | -

Genes: Bacillus_mycoides_BHP__.RAST.CDS.4055, Bacillus_mycoides_BHP__.RAST.CDS.4054, Bacillus_mycoides_BHP__.RAST.CDS.706, Bacillus_mycoides_BHP__.RAST.CDS.709, Bacillus_mycoides_BHP__.RAST.CDS.4056, Bacillus_mycoides_BHP__.RAST.CDS.5627, Bacillus_mycoides_BHP__.RAST.CDS.4167, Bacillus_mycoides_BHP__.RAST.CDS.4058, Bacillus_mycoides_BHP__.RAST.CDS.4060, Bacillus_mycoides_BHP__.RAST.CDS.4057, Bacillus_mycoides_BHP__.RAST.CDS.3928, Bacillus_mycoides_BHP__.RAST.CDS.629, Bacillus_mycoides_BHP__.RAST.CDS.3615, Bacillus_mycoides_BHP__.RAST.CDS.1239, Bacillus_mycoides_BHP__.RAST.CDS.707, Bacillus_mycoides_BHP__.RAST.CDS.4062, Bacillus_mycoides_BHP__.RAST.CDS.4061, Bacillus_mycoides_BHP__.RAST.CDS.4059, Bacillus_mycoides_BHP__.RAST.CDS.708